Rhizobium leguminosarum bv. viciae 3841 (ModelSEED/ProjectNotebooks): Citrate cycle (TCA cycle)
Organism: Rhizobium johnstonii 3841
12 reactions and 13 genes.
The model file names no subsystems; reactions are grouped by the subsystem or pathway that their identifiers have in BiGG, VMH, KEGG or MetaCyc, so a group may be only a fragment of its pathway.

reaction | equation | compartment | EC | gene rule | PMID
rxn00799: (S)-Malate hydro-lyase | L-Malate ⇌ H2O + Fumarate | cytosol | 4.2.1.2 | peg_2793 and peg_2791 | -
rxn01388: isocitrate hydro-lyase | Isocitrate ⇌ H2O + cis-Aconitate | cytosol | 4.2.1.3 | peg_4669 | -
rxn00974: citrate hydro-lyase | Citrate ⇌ H2O + cis-Aconitate | cytosol | 4.2.1.3, 4.2.1.4 | peg_4669 | -
rxn01387: Isocitrate:NADP+ oxidoreductase (decarboxylating) | NADP + Isocitrate ⇌ Oxalosuccinate + H+ + NADPH | cytosol | 1.1.1.42 | peg_2723 | -
rxn00199: Oxalosuccinate:NADP+ oxidoreductase (decarboxylating) | Oxalosuccinate + H+ → 2-Oxoglutarate + CO2 | cytosol | 1.1.1.42, 4.1.1.- | peg_2723 | -
rxn00441: 2-Oxoglutarate:Thiamin diphosphate 2-oxidoreductase(decarboxylating | 2-Oxoglutarate + H+ + TPP → CO2 + 3-Carboxy-1-hydroxypropyl-ThPP | cytosol | 1.2.4.2 | peg_4576 | -
rxn02376: 3-Carboxy-1-hydroxypropyl-ThPP:lipoamde | Lipoamide + 3-Carboxy-1-hydroxypropyl-ThPP ⇌ TPP + S-Succinyldihydrolipoamide | cytosol | 1.2.4.2 | peg_4576 | -
rxn01872: succinyl-CoA:enzyme N6-(dihydrolipoyl)lysine S-succinyltransferase | Dihydrolipoamide + Succinyl-CoA ⇌ CoA + S-Succinyldihydrolipoamide | cytosol | 2.3.1.61 | peg_4574 | -
rxn00285: Succinate:CoA ligase (ADP-forming) | ATP + CoA + Succinate ⇌ Succinyl-CoA + ADP + Phosphate | cytosol | 6.2.1.5 | peg_4577 and peg_4578 | -
rxn00250: Pyruvate:carbon-dioxide ligase (ADP-forming) | H2CO3 + ATP + Pyruvate ⇌ Oxaloacetate + H+ + ADP + Phosphate | cytosol | 6.4.1.1 | peg_4776 | -
rxn00256: Citrate oxaloacetate-lyase ((pro-3S)-CH2COO- -> acetyl-CoA) | Acetyl-CoA + Oxaloacetate + H2O → CoA + H+ + Citrate | cytosol | 2.3.3.1, 2.3.3.16, 2.3.3.3 | peg_2592 or peg_2315 | -
rxn00248: (S)-malate:NAD+ oxidoreductase | NAD + L-Malate ⇌ Oxaloacetate + H+ + NADH | cytosol | 1.1.1.299, 1.1.1.37 | peg_4579 or peg_6211 | -

Genes: peg_4669, peg_2793, peg_2791, peg_4574, peg_2723, peg_4576, peg_4577, peg_4578, peg_4776, peg_2592, peg_2315, peg_4579, peg_6211